Cardiolipin Biosynthesis CL(i-12:0/i-24:0/i-20:0/i-22:0) (SMP0054882, PW055790)

Organism: Homo sapiens
Category: Disease

Description:
Cardiolipin (CL) is an important component of the inner mitochondrial membrane where it constitutes about 20% of the total lipid composition. It is essential for the optimal function of numerous enzymes that are involved in mitochondrial energy metabolism. (Wikipedia) Cardiolipin biosynthesis occurs mainly in the mitochondria, but there also exists an alternative synthesis route for CDP-diacylglycerol that takes place in the endoplasmic reticulum. This second route may supplement this pathway. All membrane-localized enzymes are coloured dark green in the image. First, dihydroxyacetone phosphate (or glycerone phosphate) from glycolysis is used by the cytosolic enzyme glycerol-3-phosphate dehydrogenase [NAD(+)] to synthesize sn-glycerol 3-phosphate. Second, the mitochondrial outer membrane enzyme glycerol-3-phosphate acyltransferase esterifies an acyl-group to the sn-1 position of sn-glycerol 3-phosphate to form 1-acyl-sn-glycerol 3-phosphate (lysophosphatidic acid or LPA). Third, the enzyme 1-acyl-sn-glycerol-3-phosphate acyltransferase converts LPA into phosphatidic acid (PA or 1,2-diacyl-sn-glycerol 3-phosphate) by esterifying an acyl-group to the sn-2 position of the glycerol backbone. PA is then transferred to the inner mitochondrial membrane to continue cardiolipin synthesis. Fourth, magnesium-dependent phosphatidate cytidylyltransferase catalyzes the conversion of PA into CDP-diacylglycerol. Fifth, CDP-diacylglycerol--glycerol-3-phosphate 3-phosphatidyltransferase synthesizes phosphatidylglycerophosphate (PGP). Sixth, phosphatidylglycerophosphatase and protein-tyrosine phosphatase dephosphorylates PGP to form phosphatidylglycerol (PG). Last, cardiolipin synthase catalyzes the synthesis of cardiolipin by transferring a phosphatidyl group from a second CDP-diacylglycerol to PG. It requires a divalent metal cation cofactor. Newly synthesized cardiolipins undergo remodeling, a process carried out by the enzyme tafazzin. A mutated tafazzin gene disrupts this post-synthetic remodeling and causes Barth syndrome (BTHS), an X-linked human disease (PMID: 16973164). BTHS patients seem to lack acyl specificity and consequently, many potential cardiolipin species can exist (PMID: 16226238).

Reactions and transport:
1. NADH + Dihydroxyacetone phosphate + Hydrogen Ion => NAD + Glycerol 3-phosphate; enzyme: Glycerol-3-phosphate dehydrogenase [NAD(+)], cytoplasmic (GPD1)
2. Isododecanoyl-CoA + Glycerol 3-phosphate => Coenzyme A + LPA(i-12:0/0:0); enzyme: Glycerol-3-phosphate acyltransferase 1, mitochondrial (GPAM)
3. LPA(i-12:0/0:0) + Isotetracosanoyl-CoA => Coenzyme A + PA(i-12:0/i-24:0); enzyme: 1-acyl-sn-glycerol-3-phosphate acyltransferase epsilon (AGPAT5)
4. PA(i-12:0/i-24:0) + Cytidine triphosphate => CDP-DG(i-12:0/i-24:0) + Pyrophosphate; enzyme: Phosphatidate cytidylyltransferase 2 (CDS2); EC 2.7.7.41
5. CDP-DG(i-12:0/i-24:0) + Glycerol 3-phosphate => Cytidine monophosphate + PGP(i-12:0/i-24:0); enzyme: CDP-diacylglycerol--glycerol-3-phosphate 3-phosphatidyltransferase, mitochondrial (PGS1); EC 2.7.8.5
6. Water + PGP(i-12:0/i-24:0) => PG(i-12:0/i-24:0) + Phosphate; enzyme: Phosphatidylglycerophosphatase and protein-tyrosine phosphatase 1 (PTPMT1)
7. PG(i-12:0/i-24:0) + CDP-DG(i-20:0/i-22:0) => Cytidine monophosphate + CL(i-12:0/i-24:0/i-20:0/i-22:0); enzyme: Cardiolipin synthase (CRLS1)

Linked pathways:
Glycolysis via Dihydroxyacetone phosphate

Proteins:
Phosphatidate cytidylyltransferase 2 (CDS2, O95674); Cardiolipin synthase (CRLS1, Q9UJA2); CDP-diacylglycerol--glycerol-3-phosphate 3-phosphatidyltransferase, mitochondrial (PGS1, Q32NB8); Glycerol-3-phosphate acyltransferase 1, mitochondrial (GPAM, Q9HCL2); Glycerol-3-phosphate dehydrogenase [NAD(+)], cytoplasmic (GPD1, P21695); Phosphatidylglycerophosphatase and protein-tyrosine phosphatase 1 (PTPMT1, Q8WUK0); 1-acyl-sn-glycerol-3-phosphate acyltransferase epsilon (AGPAT5, Q9NUQ2)

Metabolites:
CDP-DG(i-12:0/i-24:0); CDP-DG(i-20:0/i-22:0); CL(i-12:0/i-24:0/i-20:0/i-22:0); Coenzyme A; Cytidine monophosphate; Cytidine triphosphate; Dihydroxyacetone phosphate; Glycerol 3-phosphate; Hydrogen Ion; Isododecanoyl-CoA; Isotetracosanoyl-CoA; LPA(i-12:0/0:0); NAD; NADH; PA(i-12:0/i-24:0); PG(i-12:0/i-24:0); PGP(i-12:0/i-24:0); Phosphate; Pyrophosphate; Water

References:
PMID 16678169, PMID 21173190, PMID 22409430, PMID 18238778, PMID 16460752, PMID 24549054, PMID 7772607, PMID 14702039, PMID 17974005